Cell wall biosynthesis in Staphylococcus aureus subsp aureus Btn1260
Subsystem of AGORA2 Staphylococcus aureus subsp aureus Btn1260, a genome-scale metabolic model of Staphylococcus aureus subsp aureus Btn1260, version 2.01. It holds 74 reactions and 32 genes.

1. CDP-glycerol polyglycerophosphate glycerophosphotransferase
   N-Acetyl-beta-D-mannosaminyl-1,4-N-acetyl-D- glucosaminyldiphosphoundecaprenol + 45 CDPglycerol <-> 45 CMP + 45 H+ + Prenol-45n teichoic acid  (cytosol)
   Genes: unknown gene and SDAG_RS07500

2. D-alanine-polyphosphoribitol ligase
   45 D-alanine + 45 ATP + Prenol-45n teichoic acid -> 45 AMP + 45 H2O + 45 Diphosphate + Prenol-45n teichoic acid-alanine substituted  (cytosol)
   Genes: SDAG_RS08630 and SDAG_RS08620 and SDAG_RS08625 and SDAG_RS08615

3. Teichoic acid D-alanine substituted export
   Peptidoglycan polymer (n-1 subunits) + Prenol-45n teichoic acid-alanine substituted <-> glycerol teichoic acid (n=45), linked, D-ala substituted + Undecaprenyl phosphate  (cytosol)
   Genes: (SDAG_RS07490 or SDAG_RS13740) and (SDAG_RS07495 or SDAG_RS13735)

4. UDP-N-acetylglucosamine:undecaprenylphosphate N-acetylglucosamine -1-phosphate transferase, EC 2.7.8.33
   UDP-N-acetyl-alpha-D-glucosamine(2-) + Undecaprenyl phosphate -> UMP + Undecaprenyl diphospho N-acetyl-glucosamine  (cytosol)
   Genes: SDAG_RS08160

5. Minor teichoic acid synthesis (n=30)
   H2O + 30 UDP-N-acetyl-D-galactosamine(2-) + 30 UDPglucose <-> minor teichoic acid (acetylgalactosamine glucose phosphate, n=30) + 30 UDP + 30 UMP  (cytosol)

6. teichuronic acid n=45 unlinked GalNAc-GlcA repeated
   45 UDP-N-acetyl-D-galactosamine(2-) + 45 UDP-D-glucuronate <-> 45 H+ + teichuronic acid (GlcA + GalNac, 45 repeating unit) + 45 UDP + 45 UMP  (cytosol)
   Genes: SDAG_RS17910 and unknown genes

7. phospho-N-acetylmuramoyl-pentapeptide-transferase (gamma-glutamate), EC 2.7.8.13
   UDP-N-acetylmuramoyl-L-alanyl-gamma-D-glutamyl-L-lysyl-D-alanyl-D-alanine + Undecaprenyl phosphate -> Undecaprenyl-diphospho-N-acetylmuramoyl-L-alanyl-gamma-D-glutamyl-L-lysyl-D-alanyl-D-alanine + UMP  (cytosol)
   Genes: SDAG_RS09850

8. UDP-N-acetylglucosamine-N-acetylmuramyl-(pentapeptide)pyrophosphoryl-undecaprenol N-acetylglucosamine transferase, EC 2.4.1.227
   Undecaprenyl-diphospho-N-acetylmuramoyl-L-alanyl-gamma-D-glutamyl-L-lysyl-D-alanyl-D-alanine + UDP-N-acetyl-alpha-D-glucosamine(2-) -> H+ + Undecaprenyl-diphospho-N-acetylmuramoyl-(N-acetylglucosamine)-L-alanyl-gamma-D-glutamyl-L-lysyl-D-alanyl-D-alanine + UDP  (cytosol)
   Genes: SDAG_RS11095

9. glutamine synthetase (uaaGgla), EC 6.3.1.2
   ATP + Ammonium + Undecaprenyl-diphospho-N-acetylmuramoyl-(N-acetylglucosamine)-L-alanyl-gamma-D-glutamyl-L-lysyl-D-alanyl-D-alanine -> ADP + H+ + phosphate + Undecaprenyl-diphospho-N-acetylmuramoyl-(N-acetylglucosamine)-L-alanyl-D-isoglutaminyl-L-lysyl-D-alanyl-D-alanine  (cytosol)
   Genes: SDAG_RS10470

10. phospho-N-acetylmuramoyl-pentapeptide-transferase (meso-2,6-diaminopimelate), EC 2.7.8.13
   Undecaprenyl phosphate + UDP-N-acetylmuramoyl-L-alanyl-D-glutamyl-meso-2,6-diaminopimeloyl-D-alanyl-D-alanine -> Undecaprenyl-diphospho-N-acetylmuramoyl-L-alanyl-D-glutamyl-meso-2,6-diaminopimeloyl-D-alanyl-D-alanine + UMP  (cytosol)
   Genes: SDAG_RS09850

11. UDP-N-acetylglucosamine-N-acetylmuramyl-(pentapeptide)pyrophosphoryl-undecaprenol N-acetylglucosamine transferase, EC 2.4.1.227
   UDP-N-acetyl-alpha-D-glucosamine(2-) + Undecaprenyl-diphospho-N-acetylmuramoyl-L-alanyl-D-glutamyl-meso-2,6-diaminopimeloyl-D-alanyl-D-alanine -> H+ + Undecaprenyl-diphospho-N-acetylmuramoyl-(N-acetylglucosamine)-L-ala-D-glu-meso-2,6-diaminopimeloyl-D-ala-D-ala + UDP  (cytosol)
   Genes: SDAG_RS11095

12. glutamine synthetase (uaagmda), EC 6.3.1.2
   ATP + Ammonium + Undecaprenyl-diphospho-N-acetylmuramoyl-(N-acetylglucosamine)-L-ala-D-glu-meso-2,6-diaminopimeloyl-D-ala-D-ala -> ADP + H+ + phosphate + Undecaprenyl-diphospho-N-acetylmuramoyl-(N-acetylglucosamine)-L-alanyl-D-glutaminyl-meso-2,6-diaminopimeloyl-D-alanyl-D-alanine  (cytosol)
   Genes: SDAG_RS10470

13. Peptidoglycan subunit synthesis
   Peptidoglycan polymer (n-1 subunits) + H+ + Undecaprenyl-diphospho-N-acetylmuramoyl-(N-acetylglucosamine)-L-ala-D-glu-meso-2,6-diaminopimeloyl-D-ala-D-ala -> Peptidoglycan polymer (n subunits) + CO2 + Undecaprenyl diphosphate  (cytosol)
   Genes: SDAG_RS12860 or SDAG_RS11260

14. undecaprenyl-diphosphatase, EC 3.6.1.27
   H2O + Undecaprenyl diphosphate -> H+ + phosphate + Undecaprenyl phosphate  (cytosol)
   Genes: SDAG_RS07835

15. Teichoic acid glucose substituted export
   Peptidoglycan polymer (n-1 subunits) + Prenol-45n teichoic acid-glucose substituted <-> glycerol teichoic acid (n=45), linked, glucose substituted + Undecaprenyl phosphate  (cytosol)
   Genes: (SDAG_RS13735 or SDAG_RS07495) and (SDAG_RS07490 or SDAG_RS13740)

16. Teichoic acid unsubstituted export
   Peptidoglycan polymer (n-1 subunits) + Prenol-45n teichoic acid <-> glycerol teichoic acid (n=45), linked, unsubstituted + Undecaprenyl phosphate  (cytosol)
   Genes: (SDAG_RS13735 or SDAG_RS07495) and (SDAG_RS07490 or SDAG_RS13740)

17. Polyglycerol-phosphate alpha-glucosyltransferase
   Prenol-45n teichoic acid + 45 UDPglucose <-> 45 H+ + Prenol-45n teichoic acid-glucose substituted + 45 UDP  (cytosol)
   Genes: SDAG_RS09150 or SDAG_RS07130 or SDAG_RS07135

18. glucosamine-1-phosphate N-acetyltransferase, EC 2.3.1.157
   Acetyl-CoA + D-Glucosamine 1-phosphate -> N-Acetyl-D-glucosamine 1-phosphate + CoA + H+  (cytosol)
   Genes: 585148.3.22_5_4.peg

19. glutamine synthetase (uaaAgld), EC 6.3.1.2
   ATP + Ammonium + Undecaprenyl-diphospho-N-acetylmuramoyl-(N-acetylglucosamine)-L-alanyl-D-glutamyl-L-lysyl-D-alanyl-D-alanine -> ADP + H+ + phosphate + Undecaprenyl-diphospho-N-acetylmuramoyl-(N-acetylglucosamine)-L-alanyl-D-glutaminyl-L-lysyl-D-alanyl-D-alanine  (cytosol)
   Genes: SDAG_RS10470

20. Hexadecanoyl(palmitoyl)-glycerol-3-phosphate O-acyltransferase
   Glycerol 3-phosphate + fa6coa,Iso-C16:0 CoA Isohexadecanoyl-CoA <-> 1-hexadecanoyl-sn-glycerol 3-phosphate + CoA  (cytosol)
   Genes: SDAG_RS10075 and SDAG_RS10790

21. isoheptadecanoyl-UDP-glucosyltransferase (monoglucosyl)
   1,2-Diisoheptadecanoyl-sn-glycerol + UDPglucose <-> H+ + Monoglucosyl-1,2 diisoheptadecanoylglycerol + UDP  (cytosol)
   Genes: SDAG_RS09055

22. isoheptadecanoyl-UDP-glucosyltransferase (diglucosyl)
   Monoglucosyl-1,2 diisoheptadecanoylglycerol + UDPglucose <-> Diglucosyl-1,2 diisoheptadecanoylglycerol + H+ + UDP  (cytosol)
   Genes: SDAG_RS09055

23. isoheptadecanoyl-lipoteichoic acid synthesis (n=24), linked, unsubstituted, EC 2.7.8.12
   24 CDPglycerol + Diglucosyl-1,2 diisoheptadecanoylglycerol <-> 24 CMP + 24 H+ + Isoheptadecanoyllipoteichoic acid (n=24), linked, unsubstituted  (cytosol)

24. Isoheptadecanoyl-lipoteichoic acid synthesis n=24 linked glucose substituted
   Isoheptadecanoyllipoteichoic acid (n=24), linked, unsubstituted + 24 UDPglucose <-> 24 H+ + Isoheptadecanoyllipoteichoic acid (n=24), linked, glucose substituted + 24 UDP  (cytosol)
   Genes: SDAG_RS07135 or SDAG_RS07130 or SDAG_RS09150

25. Isoheptadecanoyl-lipoteichoic acid synthesis n=24 unlinked D-alanine substituted
   24 D-alanine + 24 ATP + Isoheptadecanoyllipoteichoic acid (n=24), linked, unsubstituted -> 24 AMP + 24 H2O + Isoheptadecanoyllipoteichoic acid (n=24), linked, D-alanine substituted + 24 Diphosphate  (cytosol)
   Genes: SDAG_RS08630

26. isoheptadecanoyl-lipoteichoic acid synthesis (n=24), linked, N-acetylglucosamine substituted, EC 2.7.8.-
   Isoheptadecanoyllipoteichoic acid (n=24), linked, unsubstituted + 24 UDP-N-acetyl-alpha-D-glucosamine(2-) <-> 24 H+ + Isoheptadecanoyllipoteichoic acid (n=24), linked, N-acetyl-D-glucosamine + 24 UDP  (cytosol)
   Genes: SDAG_RS08160

27. isopentadecanoyl-UDP-glucosyltransferase (monoglucosyl)
   1,2-Diisopentadecanoyl-sn-glycerol + UDPglucose <-> H+ + Monoglucosyl-1,2 diisopentadecanoylglycerol + UDP  (cytosol)
   Genes: SDAG_RS09055

28. isopentadecanoyl-UDP-glucosyltransferase (diglucosyl)
   Monoglucosyl-1,2 diisopentadecanoylglycerol + UDPglucose <-> Diglucosyl-1,2 diisopentadecanoylglycerol + H+ + UDP  (cytosol)
   Genes: SDAG_RS09055

29. isotetradecanoyl-UDP-glucosyltransferase (monoglucosyl)
   1,2-Diisotetradecanoyl-sn-glycerol + UDPglucose <-> H+ + Monoglucosyl-1,2 diisotetradecanoylglycerol + UDP  (cytosol)
   Genes: SDAG_RS09055

30. isotetradecanoyl-UDP-glucosyltransferase (diglucosyl)
   Monoglucosyl-1,2 diisotetradecanoylglycerol + UDPglucose <-> Diglucosyl-1,2 diisotetradecanoylglycerol + H+ + UDP  (cytosol)
   Genes: SDAG_RS09055

31. isohexadecanoyl-UDP-glucosyltransferase (monoglucosyl)
   1,2-Diisohexadecanoyl-sn-glycerol + UDPglucose <-> H+ + Monoglucosyl-1,2 diisohexadecanoylglycerol + UDP  (cytosol)
   Genes: SDAG_RS09055

32. isohexadecanoyl-UDP-glucosyltransferase (diglucosyl)
   Monoglucosyl-1,2 diisohexadecanoylglycerol + UDPglucose <-> Diglucosyl-1,2 diisohexadecanoylglycerol + H+ + UDP  (cytosol)
   Genes: SDAG_RS09055

33. Myristoyl-UDP-glucosyltransferase monoglucosyl
   1,2-Diacyl-sn-glycerol (ditetradecanoyl, n-C14:0) + UDPglucose <-> H+ + Monoglucosyl-1,2 dimyristoylglycerol + UDP  (cytosol)
   Genes: SDAG_RS09055

34. Myristoyl-UDP-glucosyltransferase diglucosyl
   Monoglucosyl-1,2 dimyristoylglycerol + UDPglucose <-> Diglucosyl-1,2 dimyristoylglycerol + H+ + UDP  (cytosol)
   Genes: SDAG_RS09055

35. phosphoglucosamine mutase, EC 5.4.2.10
   D-Glucosamine 1-phosphate <-> D-Glucosamine 6-phosphate  (cytosol)
   Genes: 585148.3.1707_3.peg or 585148.3.2281_3.peg

36. Palmitoyl-UDP-glucosyltransferase monoglucosyl
   1,2-Diacyl-sn-glycerol (dihexadecanoyl, n-C16:0) + UDPglucose <-> H+ + Monoglucosyl-1,2 dipalmitoylglycerol + UDP  (cytosol)
   Genes: SDAG_RS09055

37. Palmitoyl-UDP-glucosyltransferase diglucosyl
   Monoglucosyl-1,2 dipalmitoylglycerol + UDPglucose <-> Diglucosyl-1,2 dipalmitoylglycerol + H+ + UDP  (cytosol)
   Genes: SDAG_RS09055

38. Stearoyl-glycerol-3-phosphate O-acyltransferase
   Glycerol 3-phosphate + Stearoyl-CoA (n-C18:0CoA) -> 1-octadecanoyl-sn-glycerol 3-phosphate + CoA  (cytosol)
   Genes: SDAG_RS10075 and SDAG_RS10790

39. Stearoyl-UDP-glucosyltransferase monoglucosyl
   1,2-Diacyl-sn-glycerol (dioctadecanoyl, n-C18:0) + UDPglucose -> H+ + Monoglucosyl-1,2 distearoylglycerol + UDP  (cytosol)
   Genes: SDAG_RS09055

40. Stearoyl-UDP-glucosyltransferase diglucosyl
   Monoglucosyl-1,2 distearoylglycerol + UDPglucose -> Diglucosyl-1,2 distearoylglycerol + H+ + UDP  (cytosol)
   Genes: SDAG_RS09055

41. stearoyl-lipoteichoic acid synthesis (n=24), linked, unsubstituted, EC 2.7.8.12
   24 CDPglycerol + Diglucosyl-1,2 distearoylglycerol <-> 24 CMP + 24 H+ + Stearoyllipoteichoic acid (n=24), linked, unsubstituted  (cytosol)

42. Stearoyl-lipoteichoic acsd synthesis n=24 linked glucose substituted
   Stearoyllipoteichoic acid (n=24), linked, unsubstituted + 24 UDPglucose <-> 24 H+ + Stearoyllipoteichoic acid (n=24), linked, glucose substituted + 24 UDP  (cytosol)
   Genes: SDAG_RS09150 or SDAG_RS07130 or SDAG_RS07135

43. Stearoyl-lipoteichoic acid synthesis n=24 unlinked D-alanine substituted
   24 D-alanine + 24 ATP + Stearoyllipoteichoic acid (n=24), linked, unsubstituted -> 24 AMP + 24 H2O + 24 Diphosphate + Stearoyllipoteichoic acid (n=24), linked, D-alanine substituted  (cytosol)
   Genes: SDAG_RS08630

44. stearoyl-lipoteichoic acid synthesis (n=24), linked, N-acetylglucosamine substituted, EC 2.7.8.-
   Stearoyllipoteichoic acid (n=24), linked, unsubstituted + 24 UDP-N-acetyl-alpha-D-glucosamine(2-) <-> 24 H+ + Stearoyllipoteichoic acid (n=24), linked, N-acetyl-D-glucosamine + 24 UDP  (cytosol)
   Genes: SDAG_RS08160

45. Tetradecanoyl-CoA(myristoyl)-glycerol-3-phosphate O-acyltransferase
   Glycerol 3-phosphate + Tetradecanoyl-CoA (n-C14:0CoA) <-> 1-tetradecanoyl-sn-glycerol 3-phosphate + CoA  (cytosol)
   Genes: SDAG_RS10075 and SDAG_RS10790

46. anteisoheptadecanoyl-lipoteichoic acid synthesis (n=24), linked, unsubstituted, EC 2.7.8.12
   24 CDPglycerol + Diglucosyl-1,2 dianteisoheptadecanoylglycerol <-> Anteisoheptadecanoyllipoteichoic acid (n=24), linked, unsubstituted + 24 CMP + 24 H+  (cytosol)

47. Anteisoheptadecanoyl-lipoteichoic acid synthesis n=24 linked glucose substituted
   Anteisoheptadecanoyllipoteichoic acid (n=24), linked, unsubstituted + 24 UDPglucose <-> Anteisoheptadecanoyllipoteichoic acid (n=24), linked, glucose substituted + 24 H+ + 24 UDP  (cytosol)
   Genes: SDAG_RS07135 or SDAG_RS07130 or SDAG_RS09150

48. Anteisoheptadecanoyl-lipoteichoic acid synthesis n=24 unlinked D-alanine substituted
   Anteisoheptadecanoyllipoteichoic acid (n=24), linked, unsubstituted + 24 D-alanine + 24 ATP -> Anteisoheptadecanoyllipoteichoic acid (n=24), linked, D-alanine substituted + 24 AMP + 24 H2O + 24 Diphosphate  (cytosol)
   Genes: SDAG_RS08630

49. anteisoheptadecanoyl-lipoteichoic acid synthesis (n=24), linked, N-acetylglucosamine substituted, EC 2.7.8.-
   Anteisoheptadecanoyllipoteichoic acid (n=24), linked, unsubstituted + 24 UDP-N-acetyl-alpha-D-glucosamine(2-) <-> Anteisoheptadecanoyllipoteichoic acid (n=24), linked, N-acetyl-D-glucosamine + 24 H+ + 24 UDP  (cytosol)
   Genes: SDAG_RS08160

50. Myristoyl-lipoteichoic acid synthesis n=24 linked glucose substituted
   Myristoyllipoteichoic acid (n=24), linked, unsubstituted + 24 UDPglucose <-> 24 H+ + Myristoyllipoteichoic acid (n=24), linked, glucose substituted + 24 UDP  (cytosol)
   Genes: SDAG_RS07135 or SDAG_RS09150 or SDAG_RS07130

51. Palmitoyl-lipoteichoic acid synthesis n=24 linked glucose substituted
   Palmitoyllipoteichoic acid (n=24), linked, unsubstituted + 24 UDPglucose <-> 24 H+ + Palmitoyllipoteichoic acid (n=24), linked, glucose substituted + 24 UDP  (cytosol)
   Genes: SDAG_RS09150 or SDAG_RS07130 or SDAG_RS07135

52. Anteisopentadecanoyl-lipoteichoic acid synthesis n=24 linked glucose substituted
   Anteisopentadecanoyllipoteichoic acid (n=24), linked, unsubstituted + 24 UDPglucose <-> Anteisopentadecanoyllipoteichoic acid (n=24), linked, glucose substituted + 24 H+ + 24 UDP  (cytosol)
   Genes: SDAG_RS07130 or SDAG_RS09150 or SDAG_RS07135

53. Isotetradecanoyl-lipoteichoic acid synthesis n=24 linked glucose substituted
   Isotetradecanoyllipoteichoic acid (n=24), linked, unsubstituted + 24 UDPglucose <-> 24 H+ + Isotetradecanoyllipoteichoic acid (n=24), linked, glucose substituted + 24 UDP  (cytosol)
   Genes: SDAG_RS07130 or SDAG_RS09150 or SDAG_RS07135

54. Isopentadecanoyl-lipoteichoic acid synthesis n=24 linked glucose substituted
   Isopentadecanoyllipoteichoic acid (n=24), linked, unsubstituted + 24 UDPglucose <-> 24 H+ + Isopentadecanoyllipoteichoic acid (n=24), linked, glucose substituted + 24 UDP  (cytosol)
   Genes: SDAG_RS07130 or SDAG_RS09150 or SDAG_RS07135

55. Isohexadecanoyl-lipoteichoic acid synthesis n=24 linked glucose substituted
   Isohexadecanoyllipoteichoic acid (n=24), linked, unsubstituted + 24 UDPglucose <-> 24 H+ + Isohexadecanoyllipoteichoic acid (n=24), linked, glucose substituted + 24 UDP  (cytosol)
   Genes: SDAG_RS07135 or SDAG_RS09150 or SDAG_RS07130

56. Myristoyl-lipoteichoic acid synthesis n=24 unlinked D-alanine substituted
   24 D-alanine + 24 ATP + Myristoyllipoteichoic acid (n=24), linked, unsubstituted -> 24 AMP + 24 H2O + Myristoyllipoteichoic acid (n=24), linked, D-alanine substituted + 24 Diphosphate  (cytosol)
   Genes: SDAG_RS08630

57. Palmitoyl-lipoteichoic acid synthesis n=24 unlinked D-alanine substituted
   24 D-alanine + 24 ATP + Palmitoyllipoteichoic acid (n=24), linked, unsubstituted -> 24 AMP + 24 H2O + Palmitoyllipoteichoic acid (n=24), linked, D-alanine substituted + 24 Diphosphate  (cytosol)
   Genes: SDAG_RS08630

58. Anteisopentadecanoyl-lipoteichoic acid synthesis n=24 unlinked D-alanine substituted
   Anteisopentadecanoyllipoteichoic acid (n=24), linked, unsubstituted + 24 D-alanine + 24 ATP -> Anteisopentadecanoyllipoteichoic acid (n=24), linked, D-alanine substituted + 24 AMP + 24 H2O + 24 Diphosphate  (cytosol)
   Genes: SDAG_RS08630

59. Isotetradecanoyl-lipoteichoic acid synthesis n=24 unlinked D-alanine substituted
   24 D-alanine + 24 ATP + Isotetradecanoyllipoteichoic acid (n=24), linked, unsubstituted -> 24 AMP + 24 H2O + Isotetradecanoyllipoteichoic acid (n=24), linked, D-alanine substituted + 24 Diphosphate  (cytosol)
   Genes: SDAG_RS08630

60. Isopentadecanoyl-lipoteichoic acid synthesis n=24 unlinked D-alanine substituted
   24 D-alanine + 24 ATP + Isopentadecanoyllipoteichoic acid (n=24), linked, unsubstituted -> 24 AMP + 24 H2O + Isopentadecanoyllipoteichoic acid (n=24), linked, D-alanine substituted + 24 Diphosphate  (cytosol)
   Genes: SDAG_RS08630

61. Isohexadecanoyl-lipoteichoic acid synthesis n=24 unlinked D-alanine substituted
   24 D-alanine + 24 ATP + Isohexadecanoyllipoteichoic acid (n=24), linked, unsubstituted -> 24 AMP + 24 H2O + Isohexadecanoyllipoteichoic acid (n=24), linked, D-alanine substituted + 24 Diphosphate  (cytosol)
   Genes: SDAG_RS08630

62. myristoyl-lipoteichoic acid synthesis (n=24), linked, N-acetylglucosamine substituted, EC 2.7.8.-
   Myristoyllipoteichoic acid (n=24), linked, unsubstituted + 24 UDP-N-acetyl-alpha-D-glucosamine(2-) <-> 24 H+ + Myristoyllipoteichoic acid (n=24), linked, N-acetyl-D-glucosamine + 24 UDP  (cytosol)
   Genes: SDAG_RS08160

63. palmitoyl-lipoteichoic acid synthesis (n=24), linked, N-acetylglucosamine substituted, EC 2.7.8.-
   Palmitoyllipoteichoic acid (n=24), linked, unsubstituted + 24 UDP-N-acetyl-alpha-D-glucosamine(2-) <-> 24 H+ + Palmitoyllipoteichoic acid (n=24), linked, N-acetyl-D-glucosamine + 24 UDP  (cytosol)
   Genes: SDAG_RS08160

64. anteisopentadecanoyl-lipoteichoic acid synthesis (n=24), linked, N-acetylglucosamine substituted, EC 2.7.8.-
   Anteisopentadecanoyllipoteichoic acid (n=24), linked, unsubstituted + 24 UDP-N-acetyl-alpha-D-glucosamine(2-) <-> Anteisopentadecanoyllipoteichoic acid (n=24), linked, N-acetyl-D-glucosamine + 24 H+ + 24 UDP  (cytosol)
   Genes: SDAG_RS08160

65. isotetradecanoyl-lipoteichoic acid synthesis (n=24), linked, N-acetylglucosamine substituted, EC 2.7.8.-
   Isotetradecanoyllipoteichoic acid (n=24), linked, unsubstituted + 24 UDP-N-acetyl-alpha-D-glucosamine(2-) <-> 24 H+ + Isotetradecanoyllipoteichoic acid (n=24), linked, N-acetyl-D-glucosamine + 24 UDP  (cytosol)
   Genes: SDAG_RS08160

66. isopentadecanoyl-lipoteichoic acid synthesis (n=24), linked, N-acetylglucosamine substituted, EC 2.7.8.-
   Isopentadecanoyllipoteichoic acid (n=24), linked, unsubstituted + 24 UDP-N-acetyl-alpha-D-glucosamine(2-) <-> 24 H+ + Isopentadecanoyllipoteichoic acid (n=24), linked, N-acetyl-D-glucosamine + 24 UDP  (cytosol)
   Genes: SDAG_RS08160

67. isohexadecanoyl-lipoteichoic acid synthesis (n=24), linked, N-acetylglucosamine substituted, EC 2.7.8.-
   Isohexadecanoyllipoteichoic acid (n=24), linked, unsubstituted + 24 UDP-N-acetyl-alpha-D-glucosamine(2-) <-> 24 H+ + Isohexadecanoyllipoteichoic acid (n=24), linked, N-acetyl-D-glucosamine + 24 UDP  (cytosol)
   Genes: SDAG_RS08160

68. UDP-N-acetylenolpyruvoylglucosamine reductase, EC 1.1.1.158
   H+ + NADPH + UDP-N-acetyl-3-O-(1-carboxyvinyl)-D-glucosamine -> NADP+ + UDP-N-acetylmuramate  (cytosol)
   Genes: SDAG_RS08115

69. UDP-N-acetylmuramoyl-L-alanine synthetase, EC 6.3.2.8
   L-alanine + ATP + UDP-N-acetylmuramate -> ADP + H+ + phosphate + UDP-N-acetylmuramoyl-L-alanine  (cytosol)
   Genes: SDAG_RS12910

70. UDP-N-acetylmuramoyl-L-alanyl-D-glutamate synthetase, EC 6.3.2.9
   ATP + D-Glutamate + UDP-N-acetylmuramoyl-L-alanine -> ADP + H+ + phosphate + UDP-N-acetylmuramoyl-L-alanyl-D-glutamate  (cytosol)
   Genes: SDAG_RS09855

71. UDP-N-acetylmuramoyl-L-alanyl-D-glutamyl-meso-2,6-diaminopimelate synthetase, EC 6.3.2.13
   meso-2,6-Diaminoheptanedioate + ATP + UDP-N-acetylmuramoyl-L-alanyl-D-glutamate -> ADP + H+ + phosphate + UDP-N-acetylmuramoyl-L-alanyl-D-gamma-glutamyl-meso-2,6-diaminopimelate  (cytosol)

72. UDP-N-acetylmuramoyl-L-alanyl-D-glutamyl-meso-2,6-diaminopimeloyl-D-alanyl-D-alanine synthetase, EC 6.3.2.15
   D-Alanyl-D-alanine + ATP + UDP-N-acetylmuramoyl-L-alanyl-D-gamma-glutamyl-meso-2,6-diaminopimelate -> ADP + H+ + phosphate + UDP-N-acetylmuramoyl-L-alanyl-D-glutamyl-meso-2,6-diaminopimeloyl-D-alanyl-D-alanine  (cytosol)

73. Undecaprenyl diphosphate synthase, EC 2.5.1.31
   Farnesyl diphosphate + 8 Isopentenyl diphosphate -> 8 Diphosphate + Undecaprenyl diphosphate  (cytosol)
   Genes: SDAG_RS10230

74. URFGTT, EC 2.1.1.-
   2-Octaprenyl-6-methoxy-1,4-benzoquinone + S-Adenosyl-L-methionine -> 2-Octaprenyl-3-methyl-6-methoxy-1,4-benzoquinone + S-Adenosyl-L-homocysteine + H+  (cytosol)
   Genes: 585148.3.1781_13.peg or 585148.3.992_13.peg